A KEGG organism pathway
Organism: Vibrio coralliilyticus OCN014 (Prokaryotes > Bacteria > other Gammaproteobacteria > Vibrio)
Projected from a reference pathway through KEGG orthologs, so not all of it need apply to this organism.
Only part of this genome's gene assignments is listed here.

## Reaction sequence 1 (genes listed for only part of it)
1) 3-Phospho-D-glycerate => 3-Phosphonooxypyruvate. Reaction R01513.
2) 3-Phosphonooxypyruvate => O-Phospho-L-serine. O-Phospho-L-serine + 2-Oxoglutarate <=> 3-Phosphonooxypyruvate + L-Glutamate (R04173, EC 2.6.1.52). Catalysed by phosphoserine aminotransferase: JV59_33600.
3) O-Phospho-L-serine => L-Serine. O-Phospho-L-serine + H2O <=> L-Serine + Orthophosphate (R00582, EC 3.1.3.3). Catalysed by phosphoserine phosphatase: JV59_02195.

## Reaction sequence 2 (genes listed for only part of it)
1) Formaldehyde => Glycerone. Reaction R01440.
2) Glycerone => Glycerone phosphate. Reaction R01011.
3) Glycerone phosphate <=> D-Fructose 1,6-bisphosphate. D-Fructose 1,6-bisphosphate <=> Glycerone phosphate + D-Glyceraldehyde 3-phosphate (R01068, EC 4.1.2.13). Catalysed by fructose-bisphosphate aldolase, class II: JV59_01070, JV59_29615.
4) D-Fructose 1,6-bisphosphate => D-Fructose 6-phosphate. D-Fructose 1,6-bisphosphate + H2O <=> D-Fructose 6-phosphate + Orthophosphate (R00762, EC 3.1.3.11). Catalysed by fructose-1,6-bisphosphatase II: JV59_38400; fructose-1,6-bisphosphatase I: JV59_26230.

## Further reactions
* Glycine => L-Serine. 5,10-Methylenetetrahydrofolate + Glycine + H2O <=> Tetrahydrofolate + L-Serine (R00945, EC 2.1.2.1). Catalysed by glycine hydroxymethyltransferase: glyA (JV59_21135).
* L-Serine => Hydroxypyruvate. L-Serine + Glyoxylate <=> Hydroxypyruvate + Glycine (R00588, EC 2.6.1.45). Catalysed by alanine-glyoxylate transaminase / serine-glyoxylate transaminase / serine-pyruvate transaminase: JV59_26275.
* 2-Phospho-D-glycerate <=> Phosphoenolpyruvate. 2-Phospho-D-glycerate <=> Phosphoenolpyruvate + H2O (R00658, EC 4.2.1.11). Catalysed by enolase 1/2/3: eno (JV59_36895).
* Oxaloacetate => (S)-Malate. (S)-Malate + NAD+ <=> Oxaloacetate + NADH + H+ (R00342, EC 1.1.1.37). Catalysed by malate dehydrogenase: JV59_37375.
* Acetate <=> Acetyl phosphate. ATP + Acetate <=> ADP + Acetyl phosphate (R00315, EC 2.7.2.1). Catalysed by acetate kinase: JV59_18195, JV59_33960.
* Acetyl phosphate <=> Acetyl-CoA. Acetyl-CoA + Orthophosphate <=> CoA + Acetyl phosphate (R00230, EC 2.3.1.8). Catalysed by phosphate acetyltransferase: JV59_34220; phosphate acetyltransferase: JV59_33965.
* Acetate <=> Acetyl-CoA. ATP + Acetate + CoA <=> AMP + Diphosphate + Acetyl-CoA (R00235, EC 6.2.1.1). Catalysed by acetyl-CoA synthetase: JV59_13905.
* (2R)-3-Sulfolactate => 3-Sulfopyruvate. (2R)-3-Sulfolactate + NAD+ <=> 3-Sulfopyruvate + NADH + H+ (R07136, EC 1.1.1.37). Catalysed by malate dehydrogenase: JV59_37375.
* D-Fructose 6-phosphate => D-Fructose 1,6-bisphosphate. ATP + D-Fructose 6-phosphate <=> ADP + D-Fructose 1,6-bisphosphate (R00756, EC 2.7.1.11). Catalysed by 6-phosphofructokinase 1: JV59_00150.
* L-Serine => 5,10-Methylenetetrahydromethanopterin. L-Serine + 5,6,7,8-Tetrahydromethanopterin <=> 5,10-Methylenetetrahydromethanopterin + Glycine + H2O (R09099, EC 2.1.2.1). Catalysed by glycine hydroxymethyltransferase: glyA.
* 2-Phospho-D-glycerate <=> 3-Phospho-D-glycerate (R01518, EC 5.4.2.12). Catalysed by 2,3-bisphosphoglycerate-independent phosphoglycerate mutase: JV59_00290.
* Pyruvate => Phosphoenolpyruvate. ATP + Pyruvate + H2O <=> AMP + Phosphoenolpyruvate + Orthophosphate (R00199, EC 2.7.9.2). Catalysed by pyruvate, water dikinase: JV59_16315.
* S-(Hydroxymethyl)glutathione => S-Formylglutathione. S-(Hydroxymethyl)glutathione + NAD+ <=> S-Formylglutathione + NADH + H+ (R06983, EC 1.1.1.284). Catalysed by S-(hydroxymethyl)glutathione dehydrogenase / alcohol dehydrogenase: JV59_20375.

## Other genes on the map
* JV59_28535: nitrate reductase [K03532]

This pathway is Methane metabolism - Vibrio coralliilyticus OCN014.
KEGG pathway vct00680
Class: Metabolism > Energy metabolism

Methane is metabolized principally by methanotrophs and methanogens in the global carbon cycle. Methanotrophs consume methane as the only source of carbon, while methanogens produce methane as a metabolic byproduct. Methylotrophs, which are microorganisms that can obtain energy for growth by oxidizing one-carbon compounds, such as methanol and methane, are situated between methanotrophs and methanogens. Methanogens can obtain energy for growth by converting a limited number of substrates to methane under anaerobic conditions. Three types of methanogenic pathways are known: CO2 to methane, methanol to methane, and acetate to methane. Methanogens use 2-mercaptoethanesulfonate (CoM; coenzyme M) as the terminal methyl carrier in methanogenesis and have four enzymes for CoM biosynthesis. Coenzyme B-Coenzyme M heterodisulfide reductase (Hdr), requiring for the final reaction steps of methanogenic pathway, is divided into two types: cytoplasmic HdrABC in most methanogens and membrane-bound HdrED in Methanosarcina species. In methanotrophs and methyltrophs methane is oxidized to form formaldehyde, which is at the diverging point for further oxidation to CO2 for energy source and assimilation for biosynthesis. There are three pathways that convert formaldehyde to C2 or C3 compounds: serine pathway, ribulose monophosphate pathway, and xylulose monophosphate pathway. The first two pathways are found in prokaryotes and the third is found in yeast. As a special case of methylotrophs, various amines can be used as carbon sources in trimethylamine metabolism.
